beta-Alanine metabolism in Yarrowia lipolytica
Subsystem of iYali_411 (rhto-GEM), a genome-scale metabolic model of Yarrowia lipolytica. It holds 19 reactions and 11 genes.

- acetaldehyde + H2O + NADP(+) -> acetate + 2 H+ + NADPH in the cytoplasm. aldehyde dehydrogenase (acetaldehyde, NADP) (EC 1.2.1.4), encoded by YALI0C03025g or YALI0D07942g or YALI0E00264g or YALI0F04444g. PMID 15256563. Reaction included due to orthology with S. cerevisiae gene, added by getModelFromHomology
- acetaldehyde + H2O + NAD -> acetate + 2 H+ + NADH in the mitochondrion. aldehyde dehydrogenase (acetylaldehyde, NAD) (EC 1.2.1.5), encoded by YALI0C03025g or YALI0D07942g or YALI0E00264g or YALI0F04444g. PMID 15256563. Reaction included due to orthology with S. cerevisiae gene, added by getModelFromHomology
- acetaldehyde + H2O + NADP(+) -> acetate + 2 H+ + NADPH in the mitochondrion. aldehyde dehydrogenase (acetylaldehyde, NADP) (EC 1.2.1.5), encoded by YALI0C03025g or YALI0D07942g or YALI0E00264g or YALI0F04444g. PMID 15256563. Reaction included due to orthology with S. cerevisiae gene, added by getModelFromHomology
- H2O + indol-3-ylacetaldehyde + NAD -> 2 H+ + indole-3-acetate + NADH in the mitochondrion. aldehyde dehydrogenase (indole-3-acetaldehyde, NAD) (EC 1.2.1.5), encoded by YALI0C03025g or YALI0D07942g or YALI0E00264g or YALI0F04444g. Reaction included due to orthology with S. cerevisiae gene, added by getModelFromHomology
- H2O + indol-3-ylacetaldehyde + NADP(+) -> 2 H+ + indole-3-acetate + NADPH in the cytoplasm. aldehyde dehydrogenase (indole-3-acetaldehyde, NADP) (EC 1.2.1.4), encoded by YALI0C03025g or YALI0D07942g or YALI0E00264g or YALI0F04444g. Reaction included due to orthology with S. cerevisiae gene, added by getModelFromHomology
- H2O + indol-3-ylacetaldehyde + NADP(+) -> 2 H+ + indole-3-acetate + NADPH in the mitochondrion. aldehyde dehydrogenase (indole-3-acetaldehyde, NADP) (EC 1.2.1.5), encoded by YALI0C03025g or YALI0D07942g or YALI0E00264g or YALI0F04444g. PMID 9675847. Reaction included due to orthology with S. cerevisiae gene, added by getModelFromHomology
- H2O + NAD + phenylacetaldehyde -> 2 H+ + NADH + phenylacetic acid in the cytoplasm. aldehyde dehydrogenase (phenylacetaldehyde, NAD) (EC 1.2.1.3), encoded by YALI0C03025g or YALI0D07942g or YALI0E00264g or YALI0F04444g. PMID 8801420. Reaction included due to bidirectional BLAST with S. cerevisiae gene, added by getModelFromHomology
- 4-aminobutanal + H2O + NAD -> gamma-aminobutyrate + 2 H+ + NADH in the mitochondrion. Aminobutyraldehyde dehydrogenase (EC 1.2.1.5), encoded by YALI0C03025g or YALI0D07942g or YALI0E00264g or YALI0F04444g.
- H2O + oxygen + N(1)-acetylspermine -> hydrogen peroxide + 3-aminopropanal + N(1)-acetylspermidine in the cytoplasm. poylamine oxidase (EC 1.5.3.17), encoded by YALI0B23430g. PMID 12670477. Reaction curated in iYali4.0
- H2O + oxygen + N(1)-acetylspermidine -> hydrogen peroxide + 3-aminopropanal + N-acetylputrescine in the cytoplasm. polyamine oxidase (EC 1.5.3.17), encoded by YALI0B23430g. PMID 12670477. Reaction curated in iYali4.0
- H2O + NAD + 3-aminopropanal -> beta-alanine + 2 H+ + NADH in the cytoplasm. aldehyde dehydrogenase (3-aminopropanal, NAD) (EC 1.2.1.3), encoded by YALI0C03025g or YALI0D07942g or YALI0E00264g or YALI0F04444g. PMID 12586697. Reaction included due to bidirectional BLAST with S. cerevisiae gene, added by getModelFromHomology
- (R)-pantoate + ATP + beta-alanine -> (R)-pantothenate + AMP + diphosphate + H+ in the cytoplasm. pantothenate synthase (EC 6.3.2.1), encoded by YALI0B06006g. Reaction included due to orthology and bidirectional BLAST with S. cerevisiae gene, added by getModelFromHomology
- putrescine + S-adenosylmethioninamine -> 5'-S-methyl-5'-thioadenosine + H+ + spermidine in the cytoplasm. spermidine synthase (EC 2.5.1.16), encoded by YALI0E04763g or YALI0E33143g.
- S-adenosylmethioninamine + spermidine -> 5'-S-methyl-5'-thioadenosine + H+ + spermine in the cytoplasm. spermine synthase (EC 2.5.1.22), encoded by YALI0E04763g or YALI0E33143g.
- H2O + oxygen + spermine -> hydrogen peroxide + spermidine + 3-aminopropanal in the cytoplasm. poylamine oxidase (EC 1.5.3.17), encoded by YALI0B23430g. PMID 12670477. Reaction curated in iYali4.0
- acetaldehyde + H2O + NAD -> acetate + H+ + NADH in the cytoplasm. acetaldehyde dehydrogenase (EC 1.2.1.3), encoded by YALI0C03025g or YALI0D07942g or YALI0E00264g or YALI0F04444g. Reaction included due to bidirectional BLAST with S. cerevisiae gene, added by getModelFromHomology
- H+ + L-aspartate -> beta-alanine + CO2 in the cytoplasm. L-aspartate 1-carboxy-lyase (beta-alanine-forming) (EC 4.1.1.15), encoded by YALI0F08415g or YALI0C16753g. Reaction included from KEGG
- 2-oxoglutarate + gamma-aminobutyrate -> L-glutamate + succinic semialdehyde in the cytoplasm. 4-aminobutyrate transaminase (EC 2.6.1.19), encoded by YALI0E18238g. PMID 10590462. Reaction included due to bidirectional BLAST with S. cerevisiae gene, added by getModelFromHomology
- H+ + L-glutamate -> CO2 + gamma-aminobutyrate in the cytoplasm. glutamate decarboxylase (EC 4.1.1.15), encoded by YALI0F08415g. PMID 11031268. Reaction included due to orthology and bidirectional BLAST with S. cerevisiae gene, added by getModelFromHomology

Genes: YALI0E18238g, YALI0C03025g, YALI0D07942g, YALI0E00264g, YALI0F04444g, YALI0F08415g, YALI0B06006g, YALI0B23430g, YALI0E04763g, YALI0E33143g, YALI0C16753g